AGORA2 Enterococcus faecium EnGen0323, a genome-scale metabolic model of Enterococcus faecium EnGen0323: subsystems with one or two reactions

Chlorocyclohexane and chlorobenzene degradation
- 2-Chloro-cis,cis-muconate + H+ <=> Hydrochloric Acid + trans-4-Carboxymethylenebut-2-en-4-olide in the cytosol. 2-chloro-2,5-dihydro-5-oxofuran-2-acetate lyase (decyclizing), encoded by E6A31_RS06445.
- 2-Chloro-2,5-dihydro-5-oxofuran-2-acetate <=> 3-Chloro-cis,cis-muconate + H+ in the cytosol. (2R)-2-chloro-2,5-dihydro-5-oxofuran-2-acetate lyase (ring-opening), encoded by E6A31_RS06445.

Benzoate degradation
- 2-Hydroxymuconate <=> 4-Oxalocrotonate in the cytosol. 4-oxalocrotonate tautomerase (EC 5.3.2.6), encoded by E6A31_RS04380 or UKO_RS05180.
- 2-Carboxy-2,5-dihydro-5-oxofuran-2-acetate + H+ => 5-Oxo-4,5-dihydrofuran-2-acetate + CO2 in the cytosol. 4-carboxymuconolactone decarboxylase (EC 4.1.1.44), encoded by UKO_RS15720 or WP_002296337.1.

Butanoate metabolism
- (S)-2-Acetolactate + H+ => (R)-Acetoin + CO2 in the cytosol. acetolactate decarboxylase (EC 4.1.1.5), encoded by UKO_RS15575.
- (R)-Acetoin + CoA + NAD+ <=> Acetaldehyde + Acetyl-CoA + H+ + NADH in the cytosol. acetoin dehydrogenase complex (EC 2.3.1.190), no gene assigned.

Phosphonate and phosphinate metabolism
- (2-Aminoethyl)phosphonate + Pyruvate => L-alanine + Phosphonoacetaldehyde in the cytosol. 2 aminoethylphosphonate pyruvate transaminase (EC 2.6.1.37), encoded by UKO_RS15910.

Ether lipid metabolism
- Acyl coenzyme A + 1-Alkenylglycerophosphocholine <=> Choline plasmalogen + CoA + H+ in the cytosol. Acyl-CoA:1-O-alk-1-enyl-glycero-3-phosphocholine 2-O-acyltransferase, encoded by E6A31_RS06245.

Zeatin biosynthesis
- O-Acetyl-L-serine + trans-Zeatin <=> Acetate + H+ + Lupinate in the cytosol. O-Acetyl-L-serine acetate-lyase (adding N6-substituted adenine), encoded by aroF.

Atrazine degradation
- Biuret + H2O <=> Allophanate + Ammonium in the cytosol. biuret amidohydrolase, encoded by UKO_RS04845 or def or def or UKO_RS13785.
- Biuret + H2O + H+ <=> CO2 + Ammonium + Urea in the cytosol. Biuret amidohydrolase, encoded by def or def or UKO_RS04845 or UKO_RS13785.

C5-branched dibasic acid metabolism
- (3S)-Citryl-CoA <=> Acetyl-CoA + H+ + Oxaloacetate in the cytosol. (3S)-citryl-CoA oxaloacetate-lyase (acetyl-CoA-forming), encoded by WP_002348690.1.
- 2-Oxobutanoate + CO2 <=> H+ + Methyloxaloacetate in the cytosol. methyloxaloacetate carboxy-lyase (2-oxobutanoate-forming), encoded by mvaD or UKO_RS14040.

Toluene degradation
- 4-Methylmuconolactone <=> 3-Methylmuconolactone in the cytosol. 4-Carboxymethyl-4-methylbut-2-en-1,4-olide methylmutase, encoded by purE.

Heme synthesis
- Coproporphyrinogen III + 2 H+ + O2 => 2 CO2 + 2 H2O + Protoporphyrinogen IX in the cytosol. Coproporphyrinogen Oxidase (O2 Required) (EC 1.3.3.3), encoded by UKO_RS16060.

Heparan sulfate degradation
- H2O + Lactulose => D-Fructose + D-Galactose in the cytosol. B-galactosidase (Lactulose), encoded by 1158651.3.1064_13.peg or 1158651.3.1065_14.peg.

Geraniol degradation
- Geranyl diphosphate + H2O <=> (3R)-Linalool + Diphosphate in the cytosol. geranyl-diphosphate diphosphate-lyase [(3R)-linalool-forming], encoded by UKO_RS09240 or mgsA.
- H2O + NAD+ + trans-Citral <=> Geranic acid + 2 H+ + NADH in the cytosol. geranial:NAD+ oxidoreductase, encoded by UKO_RS07480 or E6A31_RS02070.

tRNA Charging
- ATP + L-glutamate + tRNA (Glu) => AMP + L-Glutamyl-tRNA(Glu) + Diphosphate in the cytosol. Glutamyl-tRNA synthetase (EC 6.1.1.17), encoded by UKO_RS13610.

Glycosphingolipid metabolism
- gibberellin A1(1-) + H2O => GA2 + D-Galactose in the cytosol. Beta-Galactosidase (EC 3.2.1.23), encoded by E6A31_RS07475.

Arachidonic acid metabolism
- 5(S)-HPETE(1-) + 2 Reduced glutathione => 5(S)-HETE + Oxidized glutathione + H2O in the cytosol. Glutathione Peroxidase (EC 1.11.1.9), encoded by E6A31_RS02015.

Biosynthesis of siderophore group nonribosomal peptides
- H2O + Isochorismate => 2,3-Dihydro-2,3-dihydroxybenzoate + Pyruvate in the cytosol. isochorismatase (EC 3.3.2.1), encoded by WP_002286292.1 or E6A31_RS02235 or E6A31_RS06975 or WP_002291217.1 or UKO_RS16705 or UKO_RS07315.

Histone phosphorylation
- Protein serine <=> [Protein]-D-serine in the cytosol. [Protein]-L-serine epimerase, encoded by racE or UKO_RS17830.
- ATP + Protein histidine => ADP + H+ + Protein N-pros-phosphohistidine in the cytosol. ATP:protein-L-histidine N(pi)-phosphotransferase, encoded by E6A31_RS11830 or UKO_RS10195.

Limonene and pinene degradation
- cis-2-Methyl-5-isopropylhexa-2,5-dienal + H2O + NAD+ <=> cis-2-Methyl-5-isopropylhexa-2,5-dienoic acid + 2 H+ + NADH in the cytosol. cis-2-Methyl-5-isopropylhexa-2,5-dienal dehydrogenase, encoded by UKO_RS07480 or E6A31_RS02070.
- H2O + NAD+ + trans-2-Methyl-5-isopropylhexa-2,5-dienal <=> 2 H+ + NADH + trans-2-Methyl-5-isopropylhexa-2,5-dienoic acid in the cytosol. trans-2-Methyl-5-isopropylhexa-2,5-dienal dehydrogenase, encoded by UKO_RS07480 or E6A31_RS02070.

Primary amine metabolism
- H2O + N-Methyl-2-oxoglutaramate <=> 2-Oxoglutarate + methylammonium in the cytosol. N-Methyl-2-oxoglutaramate methylamidohydrolase, encoded by E6A31_RS07100 or WP_002350497.1.

Unassigned
- H+ + Oxaloacetate => CO2 + Pyruvate in the cytosol. Oxaloacetate Decarboxylase (EC 1.1.1.38, 1.1.1.40, 4.1.1.-, 4.1.1.3), encoded by UKO_RS14040 or mvaD.
- ATP + D-glycerate => 3-Phospho-D-glycerate + ADP + H+ in the cytosol. ATP:(R)-Glycerate 3-Phosphotransferase Ec:2.7.1.31, encoded by UKO_RS16445 or WP_002348781.1 or UKO_RS06715 or UKO_RS12920 or E6A31_RS13310.

Cyanoamino acid metabolism
- (Z)-Phenylacetaldehyde oxime <=> Benzyl cyanide + H2O in the cytosol. (Z)-phenylacetaldehyde-oxime hydro-lyase, encoded by WP_002294207.1 or UKO_RS04970.

Aminophosphonate metabolism
- H2O + Phosphonoacetaldehyde => Acetaldehyde + phosphate in the cytosol. phosphonoacetaldehyde hydrolase (EC 3.11.1.1), encoded by UKO_RS15900 or UKO_RS15905 or WP_002288430.1.

Oxidative phosphorylation
- H2O + Diphosphate => H+ + 2 phosphate in the cytosol. Inorganic Diphosphatase (EC 3.6.1.1), encoded by E6A31_RS05330 or UKO_RS18530.

Porphyrin and chlorophyll metabolism
- H2O + Pheophorbide a <=> CO2 + methanol + Pyropheophorbide a in the cytosol. pheophorbide-a hydrolase (decarboxylating), encoded by E6A31_RS12045 or UKO_RS11595.

Lipoate metabolism
- ATP + Lipoate <=> lipoyl-AMP(1-) + Diphosphate in the cytosol. RE1944 (EC 2.3.1.65), encoded by UKO_RS06205.

Isoquinoline alkaloid biosynthesis
- 1,2-Dehydroreticulinium + NADPH <=> NADP+ + (R)-Reticuline in the cytosol. (R)-reticuline:NADP+ oxidoreductase, encoded by E6A31_RS08320.
- 5-Hydroxyxanthotoxin + S-Adenosyl-L-methionine <=> S-Adenosyl-L-homocysteine + 5,8-Dimethoxypsoralen + H+ in the cytosol. S-Adenosyl-L-methionine:5-hydroxyfuranocoumarin O-methyltransferase, encoded by E6A31_RS11835.

Carbon fixation in photosynthetic organisms
- H2O + Sedoheptulose 1,7-bisphosphate => phosphate + Sedoheptulose 7-phosphate in the cytosol. Sedoheptulose 1,7-bisphosphate 1-phosphohydrolase, encoded by UKO_RS14405 or UKO_RS10880.

Taurine and hypotaurine metabolism
- H2O + Hypotaurine + NAD+ <=> H+ + NADH + Taurine in the cytosol. Hypotaurine:NAD+ Oxidoreductase, encoded by gor.
- L-arginine + Taurine <=> Ornithine + Taurocyamine in the cytosol. L-arginine:taurine amidinotransferase, encoded by UKO_RS16670 or E6A31_RS07135.

CoA catabolism
- N-[(R)-pantothenoyl]-L-cysteinate + ATP <=> N-((R)-4-Phosphopantothenoyl)-L-cysteine + ADP + H+ in the cytosol. ATP:Pantothenate 4-Phosphotransferase (EC 2.7.1.33), encoded by UKO_RS04245.

Bile acid synthesis
- NAD+ + 5beta-cholestane-3alpha,7alpha,26-triol <=> H+ + NADH + 3alpha,7alpha-dihydroxy-5beta-cholestan-26-al in the cytosol. Alcohol Dehydrogenase Bile Acid Biosynthesis, encoded by E6A31_RS07065 or UKO_RS13960 or WP_002287572.1 or E6A31_RS00955 or WP_002303106.1 or UKO_RS09370 or E6A31_RS02965 or E6A31_RS13330.